Cardiolipin Biosynthesis CL(15:0/i-15:0/17:0/24:0) (SMP0663397)

Organism: Rattus norvegicus
Category: Metabolite Pathway / Metabolic
Propagated by homology from SMP0222884

Summary:
Cardiolipin (CL) is an important component of the inner mitochondrial membrane where it constitutes about 20% of the total lipid composition. It is essential for the optimal function of numerous enzymes that are involved in mitochondrial energy metabolism (Wikipedia). Cardiolipin biosynthesis occurs mainly in the mitochondria, but there also exists an alternative synthesis route for CDP-diacylglycerol that takes place in the endoplasmic reticulum. This second route may supplement this pathway. All membrane-localized enzymes are coloured dark green in the image. First, dihydroxyacetone phosphate (or glycerone phosphate) from glycolysis is used by the cytosolic enzyme glycerol-3-phosphate dehydrogenase [NAD(+)] to synthesize sn-glycerol 3-phosphate. Second, the mitochondrial outer membrane enzyme glycerol-3-phosphate acyltransferase esterifies an acyl-group to the sn-1 position of sn-glycerol 3-phosphate to form 1-acyl-sn-glycerol 3-phosphate (lysophosphatidic acid or LPA). Third, the enzyme 1-acyl-sn-glycerol-3-phosphate acyltransferase converts LPA into phosphatidic acid (PA or 1,2-diacyl-sn-glycerol 3-phosphate) by esterifying an acyl-group to the sn-2 position of the glycerol backbone. PA is then transferred to the inner mitochondrial membrane to continue cardiolipin synthesis. Fourth, magnesium-dependent phosphatidate cytidylyltransferase catalyzes the conversion of PA into CDP-diacylglycerol. Fifth, CDP-diacylglycerol--glycerol-3-phosphate 3-phosphatidyltransferase synthesizes phosphatidylglycerophosphate (PGP). Sixth, phosphatidylglycerophosphatase and protein-tyrosine phosphatase dephosphorylates PGP to form phosphatidylglycerol (PG). Last, cardiolipin synthase catalyzes the synthesis of cardiolipin by transferring a phosphatidyl group from a second CDP-diacylglycerol to PG. It requires a divalent metal cation cofactor.

References:
PMID 15057822, PMID 22673903, PMID 15489334, PMID 15632090